AGORA 1.03 Bacteroides cellulosilyticus DSM 14838: Pyrimidine synthesis
Organism: Bacteroides cellulosilyticus DSM 14838
15 reactions and 17 genes.

1. Carbamoyl-Phosphate Synthase (Glutamine-Hydrolysing), EC 6.3.5.5
   2 ATP + L-glutamine + H2O + Bicarbonate => 2 ADP + Carbamoyl phosphate + L-glutamate(1-) + 2 H+ + phosphate  (cytosol)
   Genes: (537012.5.peg.3625 and 537012.5.peg.3626) or 537012.5.peg.865

2. aspartate carbamoyltransferase, EC 2.1.3.2
   L-aspartate(1-) + Carbamoyl phosphate => N-Carbamoyl-L-aspartate + H+ + phosphate  (cytosol)
   Genes: 537012.5.peg.4175

3. Dihydroorotase, EC 3.5.2.3
   (S)-dihydroorotate + H2O <=> N-Carbamoyl-L-aspartate + H+  (cytosol)
   Genes: 537012.5.peg.5021

4. CTP Synthase (Glutamine), EC 6.3.4.2
   ATP + L-glutamine + H2O + UTP => ADP + CTP + L-glutamate(1-) + 2 H+ + phosphate  (cytosol)
   Genes: 537012.5.peg.3848

5. dihydoorotic acid dehydrogenase (quinone8)
   (S)-dihydroorotate + Ubiquinone-8 => Orotate + Ubiquinol-8  (cytosol)
   Genes: 537012.5.peg.4366 and 537012.5.peg.4367

6. Orotidine-5-phosphate pyrophosphate phosphoribosyltransferase
   Orotate + 5-Phospho-alpha-D-ribose 1-diphosphate => Orotidine 5-phosphate + Diphosphate  (cytosol)
   Genes: 537012.5.peg.2130

7. Orotidine-5-Phosphate Decarboxylase, EC 4.1.1.23
   H+ + Orotidine 5-phosphate => CO2 + UMP  (cytosol)
   Genes: 537012.5.peg.2871

8. dihydroorotic acid (menaquinone-8)
   (S)-dihydroorotate + Menaquinone 8 => Menaquinol 8 + Orotate  (cytosol)
   Genes: 537012.5.peg.4366 and 537012.5.peg.4367

9. Fumarate dependent DHORD, EC 1.3.98.1
   (S)-dihydroorotate + Fumarate => Orotate + Succinate  (cytosol)

10. (S)-Dihydroorotateoxygen oxidoreductase, EC 1.3.99.11
   (S)-dihydroorotate + O2 => Hydrogen peroxide + Orotate  (cytosol)
   Genes: 537012.5.peg.4366 and 537012.5.peg.4367

11. Uridine Kinase (ATP:Uridine), EC 2.7.1.213, 2.7.1.48
   ATP + Uridine => ADP + H+ + UMP  (cytosol)
   Genes: 537012.5.peg.2232

12. uridine kinase (GTP:Uridine), EC 2.7.1.48
   GTP + Uridine => GDP + H+ + UMP  (cytosol)
   Genes: 537012.5.peg.2232

13. Urik3, EC 2.7.1.48
   ITP(3-) + Uridine => H+ + IDP(3-) + UMP  (cytosol)
   Genes: 537012.5.peg.2232

14. uridine kinase (dTTP:Uridine)
   dTTP + Uridine => dTDP + H+ + UMP  (cytosol)

15. yUMP synthetase
   alpha-D-Ribose 5-phosphate + uracil <=> H2O + Pseudouridine 5-phosphate  (cytosol)
   Genes: (537012.5.peg.1008 and 537012.5.peg.3372 and 537012.5.peg.3960 and 537012.5.peg.904) or (537012.5.peg.1803 and 537012.5.peg.2922)